Glycolysis / Gluconeogenesis in Vibrio mediterranei NBRC 15635
Subsystem of EMBL GEMs Vibrio mediterranei NBRC 15635, a genome-scale metabolic model of Vibrio mediterranei NBRC 15635. It holds 24 reactions and 35 genes.
The model file names no subsystems; reactions are grouped by the subsystem or pathway that their identifiers have in BiGG, VMH, KEGG or MetaCyc, so a group may be only a fragment of its pathway.

- D-Glycerate 2-phosphate ⇌ H2O + Phosphoenolpyruvate in the cytosol. Enolase (EC 4.2.1.11), encoded by WP_038228991.1.
- ADP + H+ + Phosphoenolpyruvate → ATP + Pyruvate in the cytosol. Pyruvate kinase (EC 2.7.1.40), encoded by fabF [WP_006075090_1] or pykF [WP_006075666_1].
- Coenzyme A + Nicotinamide adenine dinucleotide + Pyruvate → Acetyl-CoA + CO2 + Nicotinamide adenine dinucleotide - reduced in the cytosol. Pyruvate dehydrogenase (EC 2.3.1.12), encoded by WP_006074433.1 and lpdA [WP_006074435_1] and WP_062459962.1.
- Coenzyme A + Pyruvate + 2 Oxidized ferredoxin → Acetyl-CoA + CO2 + H+ + 2 Reduced ferredoxin in the cytosol. Pyruvate-ferredoxin oxidoreductase (EC 1.2.7.1, 1.2.7.11), no gene assigned.
- ATP + H2O + Pyruvate → AMP + 2 H+ + Phosphoenolpyruvate + Phosphate in the cytosol. Phosphoenolpyruvate synthase (EC 2.7.9.2), encoded by WP_062459630.1.
- Beta D glucose 6 phosphate ⇌ D-Fructose 6-phosphate in the cytosol. Glucose 6 phosphate isomerase (EC 5.3.1.9), no gene assigned.
- D-Fructose 6-phosphate ⇌ Dihydroxyacetone + Glyceraldehyde 3-phosphate in the cytosol. Fructose 6-phosphate aldolase (EC 4.1.2), encoded by WP_062455837.1.
- D-Fructose 1,6-bisphosphate ⇌ Dihydroxyacetone phosphate + Glyceraldehyde 3-phosphate in the cytosol. Fructose-bisphosphate aldolase (EC 4.1.2.13), encoded by HOP38_RS22040 [WP_006069615_1] or WP_031494713.1 or WP_038226596.1.
- Dihydroxyacetone phosphate ⇌ Glyceraldehyde 3-phosphate in the cytosol. Triose-phosphate isomerase (EC 5.3.1.1), encoded by WP_062457369.1 or WP_062461754.1.
- Glyceraldehyde 3-phosphate + Nicotinamide adenine dinucleotide + Phosphate ⇌ 3-Phospho-D-glyceroyl phosphate + H+ + Nicotinamide adenine dinucleotide - reduced in the cytosol. Glyceraldehyde-3-phosphate dehydrogenase (EC 1.2.1.59), encoded by gap [WP_004748683_1] or HOP38_RS14070 [WP_038224056_1] or WP_062459506.1.
- 3-Phospho-D-glyceroyl phosphate + H+ + Nicotinamide adenine dinucleotide phosphate - reduced → Glyceraldehyde 3-phosphate + Nicotinamide adenine dinucleotide phosphate + Phosphate in the cytosol. Glyceraldehyde-3-phosphate dehydrogenase (NAD(P)+) (phosphorylating) (EC 1.2.1.59), encoded by HOP38_RS14070 [WP_038224056_1].
- 3-Phospho-D-glycerate + ATP ⇌ 3-Phospho-D-glyceroyl phosphate + ADP in the cytosol. Phosphoglycerate kinase (EC 2.7.2.3), encoded by HOP38_RS01325 [WP_006075685_1].
- ATP + D-Fructose 6-phosphate → ADP + D-Fructose 1,6-bisphosphate + H+ in the cytosol. Phosphofructokinase (EC 2.7.1.11), encoded by pfkA [WP_062461752_1].
- D-Fructose 1,6-bisphosphate + H2O → D-Fructose 6-phosphate + Phosphate in the cytosol. Fructose-bisphosphatase (EC 3.1.3.11), encoded by fbp [WP_006073244_1] or WP_062461764.1.
- D-Glucose 6-phosphate ⇌ D-Fructose 6-phosphate in the cytosol. Glucose-6-phosphate isomerase (EC 5.3.1.9), encoded by WP_062463009.1.
- D-Glycerate 2-phosphate ⇌ 3-Phospho-D-glycerate in the cytosol. Phosphoglycerate mutase (EC 5.4.2.12), encoded by WP_038223807.1 or WP_062460266.1.
- D-Glucose 6-phosphate + H2O → D-Glucose + Phosphate in the cytosol. Glucose-6-phosphate phosphatase (EC 3.1.3.9), encoded by WP_062462811.1.
- ATP + D-Glucose → ADP + D-Glucose 6-phosphate + H+ in the cytosol. Hexokinase (D-glucose:ATP) (EC 2.7.1.2), encoded by nagC [WP_006071900_1] or mlc [WP_006075076_1] or WP_062458323.1.
- Glycogen → Branching glycogen in the cytosol. 1,4-alpha-glucan branching enzyme (glycogen -> bglycogen) (EC 2.4.1.18), encoded by WP_062456304.1.
- Branching glycogen + Phosphate → D-Glucose 1-phosphate in the cytosol. Glycogen phosphorylase (EC 2.4.1.1), encoded by WP_038227534.1.
- ATP + D-Glucose 1-phosphate + H+ → ADPglucose + Diphosphate in the cytosol. Glucose-1-phosphate adenylyltransferase (EC 2.7.7.27), encoded by WP_062457062.1 or WP_062458600.1 or WP_062459307.1.
- ADPglucose → ADP + Glycogen + H+ in the cytosol. Glycogen synthase (ADPGlc) (EC 2.4.1.21), encoded by WP_062457065.1 or WP_062462537.1.
- Glycogen + Phosphate → D-Glucose 1-phosphate in the cytosol. Glycogen phosphorylase, encoded by WP_038227534.1 or WP_062456304.1.
- Branching glycogen → Glycogen in the cytosol. Glycogen debranching enzyme (bglycogen -> glycogen) (EC 2.4.1.18), encoded by WP_062463422.1.

Genes: WP_038228991.1, WP_062455837.1, HOP38_RS22040, WP_031494713.1, WP_038226596.1, fbp, WP_062461764.1, WP_062462811.1, gap, HOP38_RS14070, WP_062459506.1, WP_062456304.1, WP_038227534.1, WP_062457065.1, WP_062462537.1, WP_062463422.1, WP_062457062.1, WP_062458600.1, WP_062459307.1, nagC, mlc, WP_062458323.1, WP_006074433.1, lpdA, WP_062459962.1, pfkA, WP_062463009.1, HOP38_RS01325, WP_038223807.1, WP_062460266.1, WP_062459630.1, fabF, pykF, WP_062457369.1, WP_062461754.1